Cardiolipin Biosynthesis CL(i-14:0/i-17:0/i-17:0/21:0) (PW477347)

Organism: Homo sapiens
Category: Metabolic

Summary
Cardiolipin (CL) is an important component of the inner mitochondrial membrane where it constitutes about 20% of the total lipid composition. It is essential for the optimal function of numerous enzymes that are involved in mitochondrial energy metabolism (Wikipedia). Cardiolipin biosynthesis occurs mainly in the mitochondria, but there also exists an alternative synthesis route for CDP-diacylglycerol that takes place in the endoplasmic reticulum. This second route may supplement this pathway. All membrane-localized enzymes are coloured dark green in the image. First, dihydroxyacetone phosphate (or glycerone phosphate) from glycolysis is used by the cytosolic enzyme glycerol-3-phosphate dehydrogenase [NAD(+)] to synthesize sn-glycerol 3-phosphate. Second, the mitochondrial outer membrane enzyme glycerol-3-phosphate acyltransferase esterifies an acyl-group to the sn-1 position of sn-glycerol 3-phosphate to form 1-acyl-sn-glycerol 3-phosphate (lysophosphatidic acid or LPA). Third, the enzyme 1-acyl-sn-glycerol-3-phosphate acyltransferase converts LPA into phosphatidic acid (PA or 1,2-diacyl-sn-glycerol 3-phosphate) by esterifying an acyl-group to the sn-2 position of the glycerol backbone. PA is then transferred to the inner mitochondrial membrane to continue cardiolipin synthesis. Fourth, magnesium-dependent phosphatidate cytidylyltransferase catalyzes the conversion of PA into CDP-diacylglycerol. Fifth, CDP-diacylglycerol--glycerol-3-phosphate 3-phosphatidyltransferase synthesizes phosphatidylglycerophosphate (PGP). Sixth, phosphatidylglycerophosphatase and protein-tyrosine phosphatase dephosphorylates PGP to form phosphatidylglycerol (PG). Last, cardiolipin synthase catalyzes the synthesis of cardiolipin by transferring a phosphatidyl group from a second CDP-diacylglycerol to PG. It requires a divalent metal cation cofactor.

Reactions among these elements
1. Dihydroxyacetone phosphate + NADH => Glycerol 3-phosphate + NAD; catalyst: Glycerol-3-phosphate dehydrogenase [NAD(+)], cytoplasmic (GPD1)
2. Isotetradecanoyl-CoA + Glycerol 3-phosphate => Coenzyme A + LysoPA(i-14:0/0:0); catalyst: Glycerol-3-phosphate acyltransferase (GPAM)
3. LysoPA(i-14:0/0:0) + Isoheptadecanoyl-CoA => PA(i-14:0/i-17:0) + Coenzyme A; catalyst: 1-Acyl-sn-glycerol-3-phosphate acyltransferase epsilon (AGPAT5)
4. Cytidine triphosphate + PA(i-14:0/i-17:0) => Pyrophosphate + CDP-DG(i-14:0/i-17:0); catalyst: Phosphatidate cytidylyltransferase 2 (CDS2)
5. CDP-DG(i-14:0/i-17:0) + Glycerol 3-phosphate => PGP(i-14:0/i-17:0) + Cytidine monophosphate; catalyst: CDP-diacylglycerol--glycerol-3-phosphate 3-phosphatidyltransferase, mitochondrial (PGS1)

Proteins
Glycerol-3-phosphate dehydrogenase [NAD(+)], cytoplasmic (GPD1, P21695); 1-Acyl-sn-glycerol-3-phosphate acyltransferase epsilon (AGPAT5, Q9NUQ2); Phosphatidate cytidylyltransferase 2 (CDS2, O95674); CDP-diacylglycerol--glycerol-3-phosphate 3-phosphatidyltransferase, mitochondrial (PGS1, Q32NB8); Phosphatidylglycerophosphatase and protein-tyrosine phosphatase 1 (PTPMT1, Q8WUK0); Cardiolipin synthase (CRLS1, Q9UJA2); Glycerol-3-phosphate acyltransferase

Genes in the diagram
GPAM

Metabolites
CDP-DG(i-14:0/i-17:0); Coenzyme A; Cytidine monophosphate; Cytidine triphosphate; Dihydroxyacetone phosphate; Glycerol 3-phosphate; Hydrogen Ion; Isoheptadecanoyl-CoA; Isotetradecanoyl-CoA; LysoPA(i-14:0/0:0); NAD; NADH; PA(i-14:0/i-17:0); PG(16:0/16:0); PGP(i-14:0/i-17:0); Phosphate; Pyrophosphate; Water

References
PMID 16678169, PMID 21173190, PMID 22409430, PMID 16460752